Fatty acid biosynthesis in Micrococcus luteus NCTC 2665
Subsystem of KBase model GCF_000023205.1, a genome-scale metabolic model of Micrococcus luteus NCTC 2665. It holds 28 reactions and 15 genes.
The model file names no subsystems; reactions are grouped by the subsystem or pathway that their identifiers have in BiGG, VMH, KEGG or MetaCyc, so a group may be only a fragment of its pathway.

1. Butyryl-[acyl-carrier protein]:malonyl-CoA C-acyltransferase(decarboxylating, oxoacyl- and enoyl-reducing and thioester-hydrolysing) (rxn05353_c0), EC 1.3.1.10
   NADPH + 2 H+ + But-2-enoyl-[acyl-carrier protein] → NADP + Butyryl-ACP  (cytosol)
   Genes: MLUT_RS17310
   KEGG R04430

2. butyryl-[acyl-carrier protein]:malonyl-[acyl-carrier-protein] C-acyltransferase (decarboxylating) (rxn05346_c0), EC 2.3.1.179, 2.3.1.180, 2.3.1.41
   Butyryl-ACP + Malonyl-acyl-carrierprotein- → CO2 + 3-Oxohexanoyl-[acp] + ACP  (cytosol)
   Genes: MLUT_RS16180 and MLUT_RS16170
   KEGG R04952

3. (3R)-3-Hydroxyhexanoyl-[acyl-carrier-protein]:NADP+ oxidoreductase (rxn05337_c0), EC 1.1.1.100, 2.3.1.85, 2.3.1.86
   NADP + D-3-Hydroxyhexanoyl-[acp] ⇌ NADPH + 3-Oxohexanoyl-[acp]  (cytosol)
   Genes: MLUT_RS17380 and MLUT_RS17305
   KEGG R04953

4. [Acyl-carrier-protein] acetyltransferase (rxn05458_c0)
   CoA + H+ + hexadecanoyl-acp ⇌ Palmitoyl-CoA + ACP  (cytosol)
   Genes: MLUT_RS16185

5. Malonyl-CoA:[acyl-carrier-protein] S-malonyltransferase (rxn05465_c0), EC 2.3.1.39, 2.3.1.85, 2.3.1.86
   H+ + Malonyl-CoA + ACP ⇌ CoA + Malonyl-acyl-carrierprotein-  (cytosol)
   Genes: MLUT_RS16185
   KEGG R01626

6. hexanoyl-[acyl-carrier protein]:malonyl-[acyl-carrier-protein] C-acyltransferase (decarboxylating) (rxn05350_c0), EC 2.3.1.179, 2.3.1.180, 2.3.1.41
   H+ + Hexanoyl-ACP + Malonyl-acyl-carrierprotein- → CO2 + 3-oxooctanoyl-acp + ACP  (cytosol)
   Genes: MLUT_RS16180 and MLUT_RS16170
   KEGG R04957

7. (3R)-3-Hydroxyoctanoyl-[acyl-carrier-protein]:NADP+ oxidoreductase (rxn05341_c0), EC 1.1.1.100, 2.3.1.85, 2.3.1.86
   NADP + (R)-3-Hydroxyoctanoyl-[acyl-carrier protein] ⇌ NADPH + H+ + 3-oxooctanoyl-acp  (cytosol)
   Genes: MLUT_RS17380 and MLUT_RS17305
   KEGG R04536

8. acetyl-CoA:[acyl-carrier-protein] S-acetyltransferase (rxn05349_c0), EC 2.3.1.179, 2.3.1.180, 2.3.1.38
   Acetyl-CoA + ACP ⇌ CoA + Acetyl-ACP  (cytosol)
   Genes: MLUT_RS16180 and MLUT_RS16170
   KEGG R01624

9. Acyl-[acyl-carrier-protein]:malonyl-[acyl-carrier-protein] C-acyltransferase (decarboxylating) (rxn05347_c0), EC 2.3.1.179, 2.3.1.180, 2.3.1.41
   Malonyl-acyl-carrierprotein- + Acetyl-ACP → CO2 + Acetoacetyl-ACP + ACP  (cytosol)
   Genes: MLUT_RS16180 and MLUT_RS16170
   KEGG R04355

10. (3R)-3-Hydroxybutanoyl-[acyl-carrier protein]:NADP+ oxidoreductase (rxn05339_c0), EC 1.1.1.100, 2.3.1.85, 2.3.1.86
   NADP + (R)-3-Hydroxybutanoyl-[acyl-carrier protein] ⇌ NADPH + Acetoacetyl-ACP  (cytosol)
   Genes: MLUT_RS17380 and MLUT_RS17305
   KEGG R04533

11. fatty-acyl-ACP synthase (n-C14:0ACP), mitochondrial (rxn09436_c0)
   H2O + 2 NADP + CO2 + Myristoyl-ACP + ACP → 2 NADPH + 2 H+ + Dodecanoyl-ACP + Malonyl-acyl-carrierprotein-  (cytosol)

12. dodecanoyl-[acyl-carrier-protein]:malonyl-[acyl-carrier-protein] C-acyltransferase (decarboxylating) (rxn05345_c0), EC 2.3.1.179, 2.3.1.180, 2.3.1.41
   Dodecanoyl-ACP + Malonyl-acyl-carrierprotein- → CO2 + 3-oxotetradecanoyl-acp + ACP  (cytosol)
   Genes: MLUT_RS16180 and MLUT_RS16170
   KEGG R04726

13. (3R)-3-Hydroxytetradecanoyl-[acyl-carrier-protein]:NADP+ oxidoreductase (rxn05342_c0), EC 1.1.1.100, 2.3.1.85, 2.3.1.86
   NADP + HMA ⇌ NADPH + 3-oxotetradecanoyl-acp  (cytosol)
   Genes: MLUT_RS17380 and MLUT_RS17305
   KEGG R04566

14. Decanoyl-[acyl-carrier protein]:malonyl-[acyl-carrier-protein] C-acyltransferase (decarboxylating) (rxn05348_c0), EC 2.3.1.179, 2.3.1.180, 2.3.1.41
   Decanoyl-ACP + Malonyl-acyl-carrierprotein- → CO2 + 3-oxododecanoyl-acp + ACP  (cytosol)
   Genes: MLUT_RS16180 and MLUT_RS16170
   KEGG R04963

15. (3R)-3-Hydroxydodecanoyl-[acyl-carrier-protein]:NADP+ oxidoreductase (rxn05340_c0), EC 1.1.1.100, 2.3.1.85, 2.3.1.86
   NADP + D-3-Hydroxydodecanoyl-[acp] ⇌ NADPH + 3-oxododecanoyl-acp  (cytosol)
   Genes: MLUT_RS17380 and MLUT_RS17305
   KEGG R04964

16. Tetradecanoyl-[acyl-carrier protein]:malonyl-[acyl-carrier-protein] C-acyltransferase (decarboxylating) (rxn05344_c0), EC 2.3.1.179, 2.3.1.180, 2.3.1.41
   Myristoyl-ACP + Malonyl-acyl-carrierprotein- → CO2 + 3-oxohexadecanoyl-acp + ACP  (cytosol)
   Genes: MLUT_RS16180 and MLUT_RS16170
   KEGG R04968

17. (3R)-3-Hydroxypalmitoyl-[acyl-carrier-protein]:NADP+ oxidoreductase (rxn05336_c0), EC 1.1.1.100, 2.3.1.85, 2.3.1.86
   NADP + R-3-hydroxypalmitoyl-acyl-carrierprotein- ⇌ NADPH + 3-oxohexadecanoyl-acp  (cytosol)
   Genes: MLUT_RS17380 and MLUT_RS17305
   KEGG R04543

18. Octanoyl-[acyl-carrier protein]:malonyl-[acyl-carrier-protein] C-acyltransferase (decarboxylating) (rxn05343_c0), EC 2.3.1.179, 2.3.1.180, 2.3.1.41
   Octanoyl-ACP + Malonyl-acyl-carrierprotein- → CO2 + 3-oxodecanoyl-acp + ACP  (cytosol)
   Genes: MLUT_RS16180 and MLUT_RS16170
   KEGG R04960

19. (3R)-3-Hydroxydecanoyl-[acyl-carrier-protein]:NADP+ oxidoreductase (rxn05338_c0), EC 1.1.1.100, 2.3.1.85, 2.3.1.86
   NADP + (R)-3-Hydroxydecanoyl-[acyl-carrier protein] ⇌ NADPH + H+ + 3-oxodecanoyl-acp  (cytosol)
   Genes: MLUT_RS17380 and MLUT_RS17305
   KEGG R04534

20. biotin-carboxyl-carrier-protein:carbon-dioxide ligase (ADP-forming) (rxn06672_c0), EC 6.3.4.14
   ATP + H2CO3 + Holo-[carboxylase] ⇌ ADP + Phosphate + H+ + Carboxybiotin-carboxyl-carrier protein  (cytosol)
   Genes: MLUT_RS14975 and MLUT_RS21090 and MLUT_RS14385
   KEGG R04385

21. Tetradecanoyl-[acyl-carrier protein]:malonyl-CoA C-acyltransferase(decarboxylating, oxoacyl- and enoyl-reducing and thioester-hydrolysing) (rxn05351_c0), EC 1.3.1.10, 2.3.1.85
   NADPH + 2 H+ + (2E)-Tetradecenoyl-[acp] → NADP + Myristoyl-ACP  (cytosol)
   Genes: MLUT_RS17310
   KEGG R04967

22. Decanoyl-[acyl-carrier protein]:malonyl-CoA C-acyltransferase(decarboxylating, oxoacyl- and enoyl-reducing and thioester-hydrolysing) (rxn05356_c0), EC 1.3.1.10, 2.3.1.85
   NADPH + 2 H+ + (2E)-Decenoyl-[acp] → NADP + Decanoyl-ACP  (cytosol)
   Genes: MLUT_RS17310
   KEGG R04962

23. fatty-acid--CoA ligase (hexadecenoate), peroxisomal (rxn09450_c0)
   ATP + CoA + hexadecenoate → PPi + AMP + Hexadecenoyl-CoA  (cytosol)
   Genes: MLUT_RS20300 and MLUT_RS21240 and MLUT_RS18405 and MLUT_RS22845 and MLUT_RS14215 and MLUT_RS16035

24. Hexanoyl-[acyl-carrier protein]:oxoacyl- and enoyl-reducing and thioester-hydrolysing) (rxn05357_c0), EC 1.3.1.10, 1.3.1.39, 2.3.1.85
   NADPH + H+ + (2E)-Hexenoyl-[acp] → NADP + Hexanoyl-ACP  (cytosol)
   Genes: MLUT_RS17310
   KEGG R04956

25. Palmitate:CoA ligase (AMP-forming) (rxn00947_c0), EC 6.2.1.3
   ATP + CoA + Palmitate → PPi + AMP + H+ + Palmitoyl-CoA  (cytosol)
   Genes: MLUT_RS20300 and MLUT_RS21240 and MLUT_RS18405 and MLUT_RS22845 and MLUT_RS14215 and MLUT_RS16035
   KEGG R01280

26. Hexadecanoyl-[acyl-carrier protein:malonyl-CoA C-acyltransferase(decarboxylating, oxoacyl- and enoyl-reducing and thioester-hydrolysing) (rxn05354_c0), EC 1.3.1.10, 2.3.1.85
   NADPH + H+ + (2E)-Hexadecenoyl-[acp] → NADP + hexadecanoyl-acp  (cytosol)
   Genes: MLUT_RS17310
   KEGG R04970

27. Dodecanoyl-[acyl-carrier protein]: malonyl-CoA C-acyltransferase(decarboxylating, oxoacyl- and enoyl-reducing and thioester-hydrolysing) (rxn05355_c0), EC 1.3.1.10, 1.3.1.39, 2.3.1.85
   NADPH + 2 H+ + (2E)-Dodecenoyl-[acp] → NADP + Dodecanoyl-ACP  (cytosol)
   Genes: MLUT_RS17310
   KEGG R04725

28. Octanoyl-[acyl-carrier protein]:malonyl-CoA C-acyltransferase(decarboxylating, oxoacyl- and enoyl-reducing and thioester-hydrolysing) (rxn05352_c0), EC 1.3.1.10, 1.3.1.39, 2.3.1.85
   NADPH + H+ + (2E)-Octenoyl-[acp] → NADP + Octanoyl-ACP  (cytosol)
   Genes: MLUT_RS17310
   KEGG R04959

Genes: MLUT_RS17310, MLUT_RS16180, MLUT_RS16170, MLUT_RS14975, MLUT_RS21090, MLUT_RS14385, MLUT_RS16185, MLUT_RS17380, MLUT_RS17305, MLUT_RS20300, MLUT_RS21240, MLUT_RS18405, MLUT_RS22845, MLUT_RS14215, MLUT_RS16035